1496.3129.PATRIC.KEGGprot.bhi (csbl/cdifficile_diet_interactions): Riboflavin metabolism
Organism: an organism or community that the file does not name
10 reactions and 15 genes.
The model file names no subsystems; reactions are grouped by the subsystem or pathway that their identifiers have in BiGG, VMH, KEGG or MetaCyc, so a group may be only a fragment of its pathway.
Gene identifiers with a prefix, such as vhl:BME96_15615, appear to be sequence matches in KEGG and can belong to other species.

1. 5-amino-6-(5-phosphoribitylamino)uracil phosphatase, EC 3.1.3.-, 3.1.3.104
   5-Amino-6--5-phosphoribitylaminouracil + H2O => 4--1-D-Ribitylamino-5-aminouracil + Phosphate  (cytosol)
   Genes: vhl:BME96_15615 or fpd:CTM68_09610 or erm:EYR00_04730 or sje:AAV35_001515 or bha:BH0497 or ebm:SG0102_09960 or bso:BSNT_06749

2. 5-amino-6-(D-ribitylamino)uracil butanedionetransferase, EC 2.5.1.78
   3-4-dihydroxy-2-butanone4-phosphate + 4--1-D-Ribitylamino-5-aminouracil => 6-7-Dimethyl-8--1-D-ribityllumazine + 2 H2O + Phosphate + H+  (cytosol)
   Genes: cdf:CD630_16970

3. 6,7-Dimethyl-8-(1-D-ribityl)lumazine:6,7-dimethyl-8-(1-D-ribityl), EC 2.5.1.9
   H+ + 2 6-7-Dimethyl-8--1-D-ribityllumazine => Riboflavin + 4--1-D-Ribitylamino-5-aminouracil  (cytosol)
   Genes: cdf:CD630_16990

4. ATP:riboflavin 5'-phosphotransferase, EC 2.7.1.26
   Riboflavin + ATP <=> ADP + FMN  (cytosol)
   Genes: sbr:SY1_23010 or fsa:C5Q98_01020 or cdf:CD630_13150

5. ATP:FMN adenylyltransferase, EC 2.7.7.2
   ATP + FMN => FAD + PPi  (cytosol)
   Genes: sbr:SY1_23010 or fsa:C5Q98_01020 or cdf:CD630_13150

6. Fmn Hydrolase, EC 3.1.3.-, 3.1.3.102, 3.1.3.2
   H2O + FMN => Phosphate + H+ + Riboflavin  (cytosol)
   Genes: erm:EYR00_04730 or ebm:SG0102_09960

7. GTP 7,8-8,9-dihydrolase (diphosphate-forming), EC 3.5.4.25
   3 H2O + GTP => 2,5-Diamino-6-(5'-phosphoribosylamino)-4-pyrimidineone + PPi + Formate + 3 H+  (cytosol)
   Genes: arn:CGK93_10245 or cdf:CD630_16980

8. 2,5-Diamino-6-hydroxy-4-(5-phosphoribosylamino)-pyrimidine 2-aminohydrolase, EC 3.5.4.26
   H2O + H+ + 2,5-Diamino-6-(5'-phosphoribosylamino)-4-pyrimidineone => 5-Amino-6--5-phosphoribosylaminouracil + NH3  (cytosol)
   Genes: cdf:CD630_17000

9. 5-Amino-6-(5-Phosphoribitylamino)Uracil:Nadp+ 1'-Oxidoreductase, EC 1.1.1.193
   NADP + 5-Amino-6--5-phosphoribitylaminouracil <=> NADPH + H+ + 5-Amino-6--5-phosphoribosylaminouracil  (cytosol)
   Genes: cdf:CD630_17000

10. 3,4-Dihydroxy-2-butanone 4-phosphate synthase, EC 4.1.99.12
   D-Ribulose5-phosphate => Formate + H+ + 3-4-dihydroxy-2-butanone4-phosphate  (cytosol)
   Genes: cdf:CD630_16980